999898.0 (lanl/friendlyNets), a genome-scale metabolic model of Peptococcaceae bacterium CEB3: subsystems with one or two reactions
The model file names no subsystems; reactions are grouped by the subsystem or pathway that their identifiers have in BiGG, VMH, KEGG or MetaCyc, so a group may be only a fragment of its pathway.

Biosynthesis of siderophore group nonribosomal peptides
- H2O + Isochorismate -> Pyruvate + 2,3-Dihydroxy-2,3-dihydrobenzoate in the cytosol. Isochorismate pyruvate-hydrolase (EC 3.3.2.1), encoded by WP_047830138.1 or WP_047831597.1 or WP_047828412.1.

Benzoate degradation
- NADP + (S)-3-Hydroxybutyryl-CoA <-> NADPH + Acetoacetyl-CoA + H+ in the cytosol. (S)-3-Hydroxybutanoyl-CoA:NADP+ oxidoreductase (EC 1.1.1.157), encoded by WP_047829407.1 or WP_047828190.1 or WP_047829451.1.
- 3-Oxoadipate + 5 H+ + Succinyl-CoA <-> 3-Oxoadipyl-CoA + Succinate in the cytosol. Succinyl-CoA:3-oxoadipate CoA-transferase (EC 2.8.3.6), encoded by WP_047830479.1 or WP_047830480.1.

glycerol-3-phosphate to cytochrome bo oxidase electron transfer
- Glycerol-3-phosphate + Ubiquinone-8 -> Glycerone-phosphate + Ubiquinol-8 in the cytosol. sn-glycerol 3-phosphate:ubiquinone-8 oxidoreductase (EC 1.1.5.3, 1.1.99.5), encoded by WP_084719973.1 or WP_047831311.1 or (WP_047830684.1 and WP_047830595.1).
- Glycerol-3-phosphate + 2-Demethylmenaquinone 8 -> Glycerone-phosphate + 2-Demethylmenaquinol 8 in the cytosol. anaerobic glycerol-3-phosphate dehydrogenase (EC 1.1.5.3, 1.1.99.5), encoded by WP_047831311.1 or (WP_047830684.1 and WP_047830595.1).

D-arabinose degradation II
- D-Arabinose <-> D-Ribulose in the cytosol. D-arabinose aldose-ketose-isomerase (EC 5.3.1.3), encoded by WP_047827661.1 or WP_047827656.1.

Taurine and hypotaurine metabolism
- ATP + Acetate <-> Acetylphosphate + ADP in the cytosol. ATP:acetate phosphotransferase (EC 2.7.2.1, 2.7.2.15), encoded by WP_047829608.1 or WP_047827893.1.

poly(ribitol phosphate) wall teichoic acid biosynthesis I (B. subtilis)
- UDP-N-acetyl-D-mannosamine + Undecaprenyl diphospho N-acetyl-glucosamine <-> N-Acetyl-beta-D-mannosaminyl-1,4-N-acetyl-D- glucosaminyldiphosphoundecaprenol + UDP in the cytosol. UDP-N-acetyl-D-mannosamine:N-acetyl-beta-D-glucosaminyldiphosphoundecaprenol beta-1,4-N-acetylmannosaminyltransferase (EC 2.4.1.187), encoded by WP_047831135.1.

Cyanoamino acid metabolism
- L-3-Cyanoalanine + L-Glutamate <-> gamma-Glutamyl-beta-cyanoalanine + H2O in the cytosol. (5-Glutamyl)-peptide:amino-acid 5-glutamyltransferase (EC 2.3.2.2), encoded by WP_047828750.1 or WP_047828179.1.

Sulfur metabolism
- APS + FADH2 -> FAD + AMP + 2 H+ + Sulfite in the cytosol. AMP,sulfite:acceptor oxidoreductase (adenosine-5'-phosphosulfate-forming) (EC 1.8.99.2), encoded by (WP_047829827.1 or WP_047830848.1 or WP_047831047.1) and (WP_047830849.1 or WP_047831048.1).
- 3-phosphoadenylylsulfate + trdrd -> Adenosine 3-5-bisphosphate + H+ + Sulfite + trdox in the cytosol. adenosine 3',5'-bisphosphate,sulfite:oxidized-thioredoxin oxidoreductase (3'-phosphoadenosine-5'-phosphosulfate -forming) (EC 1.8.4.8), encoded by WP_047827413.1 or WP_047831630.1.

L-lysine biosynthesis I
- L-Aspartate4-semialdehyde + Pyruvate -> Dihydrodipicolinate + 2 H2O + H+ in the cytosol. L-Aspartate-4-semialdehyde hydro-lyase (adding pyruvate and cyclizing) (EC 4.2.1.52), encoded by WP_047828406.1 or WP_047827356.1 or WP_047827776.1.

Lipoic acid metabolism
- Lipoate + ATP -> Lipoyl-AMP + PPi in the cytosol. ATP:lipoate adenylyltransferase (EC 2.7.7.63), encoded by WP_047830283.1 or WP_047827930.1.
- (R)-Lipoic acid + ATP -> PPi + Lipoyl-AMP in the cytosol. ATP:lipoate adenylyltransferase (EC 2.7.7.63), encoded by WP_047830283.1 or WP_047827930.1.

C5-Branched dibasic acid metabolism
- L-threo-3-Methylaspartate <-> Mesaconate + NH3 in the cytosol. L-threo-3-Methylaspartate ammonia-lyase (EC 4.3.1.2), encoded by WP_047831303.1.
- L-threo-3-Methylaspartate <-> L-Glutamate in the cytosol. L-threo-3-Methylaspartate carboxy-aminomethylmutase (EC 5.4.99.1), encoded by WP_047831474.1 or WP_047831302.1.

Aminoacyl-tRNA biosynthesis
- tRNA(Pro) + ATP + L-Proline -> L-Prolyl-tRNA(Pro) + PPi + AMP + 2 H+ in the cytosol. L-Proline:tRNA(Pro) ligase (AMP-forming) (EC 6.1.1.15), encoded by WP_047827519.1.

rubber biosynthesis
- Farnesyldiphosphate + Isopentenyldiphosphate -> trans,trans,cis-Geranylgeranyl diphosphate + PPi + H+ in the cytosol. Farnesyl diphosphate:Isopentenyl diphosphate farnesyl cistransferase (EC 2.5.1.-), encoded by WP_047827514.1.

Tryptophan metabolism
- H2O + L-Tryptophan -> NH3 + Pyruvate + indol in the cytosol. L-tryptophan indole-lyase (deaminating; pyruvate-forming) (EC 4.1.99.1), encoded by WP_047829298.1.
- 2-Amino-3-carboxymuconate semialdehyde -> H2O + Quinolinate in the cytosol. rxn02989, no gene assigned.

Butanoate metabolism
- Butanal + NADH + H+ <-> n-Butanol + NAD in the cytosol. rxn02527 (EC 1.1.1.-), encoded by WP_047830589.1.
- ATP + CoA + Acetoacetate -> PPi + AMP + H+ + Acetoacetyl-CoA in the cytosol. Acetoacetate:CoA ligase (AMP-forming) (EC 6.2.1.16), encoded by WP_053060464.1 or WP_047827858.1 or WP_047827881.1 or WP_047827628.1 or WP_084719744.1 or WP_053060875.1 or WP_053060465.1 or WP_047831596.1 or WP_047830680.1 or WP_047827880.1 or WP_084719742.1 or WP_047831545.1 or WP_047829498.1 or WP_084719885.1 or WP_047829978.1 or WP_047829450.1 or WP_047831318.1.

Glutathione metabolism
- GSH + H2O <-> L-Glutamate + Cys-Gly in the cytosol. glutathione gamma-glutamylaminopeptidase (EC 2.3.2.2, 3.4.19.13), encoded by WP_047828750.1 or WP_047828179.1.
- H2O + Cys-Gly <-> Glycine + L-Cysteine in the cytosol. L-cysteinylglycine dipeptidase (EC 3.4.11.1, 3.4.11.2, 3.4.11.23), encoded by WP_047830805.1 or WP_047829310.1 or WP_047828747.1 or WP_047828276.1 or WP_047830944.1 or WP_047830100.1 or WP_047828276.1 or WP_047830944.1 or WP_047830100.1.

L-idonate degradation
- L-Idonate + NADP <-> 5-Dehydrogluconate + NADPH + H+ in the cytosol. L-Idonate:NADP oxidoreductase (EC 1.1.1.128, 1.1.1.264), encoded by WP_047830757.1.
- NAD + L-Idonate <-> NADH + H+ + 5-Dehydrogluconate in the cytosol. L-Idonate:NAD oxidoreductase (EC 1.1.1.264, 1.1.1.366), encoded by WP_047830757.1.

heterolactic fermentation
- 6-Phospho-D-gluconate + NAD -> NADH + CO2 + D-Ribulose5-phosphate in the cytosol. rxn11040 (EC 1.1.1.343, 1.1.1.44), encoded by WP_047827538.1 or WP_047831282.1.

ATP biosynthesis
- ADP [cytosol] + Phosphate [cytosol] + 4 H+ [extracellular space] <-> H2O [cytosol] + ATP [cytosol] + 3 H+ [cytosol]. F(1)-ATPase (EC 3.6.3.14, 7.1.2.2), encoded by WP_047831127.1 or WP_047831404.1 or WP_047831126.1 or (WP_047831128.1 and WP_084720035.1 and WP_047831129.1 and WP_047831130.1 and WP_047831405.1).
- ADP [cytosol] + Phosphate [cytosol] + 4 H+ [extracellular space] -> H2O [cytosol] + ATP [cytosol] + 3 H+ [cytosol]. coupling factors (F0, F1 and CF1) (EC 3.6.3.14, 7.1.2.2), no gene assigned.

Geraniol degradation
- 3-Hydroxy-3-(4-methylpent-3-en-1-yl)glutaryl-CoA <-> 7-Methyl-3-oxo-6-octenoyl-CoA + Acetate in the cytosol. 3-hydroxy-3-(4-methylpent-3-en-1-yl)glutaryl-CoA acetate-lyase (7-methyl-3-oxooct-6-enoyl-CoA-forming) (EC 4.1.3.26, 4.1.3.4), encoded by WP_053060954.1.

Tyrosine metabolism
- Acetoacetate + H+ + Fumarate <-> Fumarylacetoacetate + H2O in the cytosol. 4-fumarylacetoacetate fumarylhydrolase (EC 3.7.1.2), encoded by WP_047830630.1.

adenosylcobalamin biosynthesis II (aerobic)
- S-Adenosyl-L-methionine + UroporphyrinogenIII <-> Precorrin 1 + S-Adenosyl-homocysteine + H+ in the cytosol. S-adenosyl-L-methionine:uroporphyrinogen-III C-methyltransferase (EC 2.1.1.107), encoded by WP_047831672.1.
- S-Adenosyl-L-methionine + Precorrin 1 <-> S-Adenosyl-homocysteine + Precorrin 2 in the cytosol. S-adenosyl-L-methionine:precorrin-1 C-methyltransferase (EC 2.1.1.107), encoded by WP_047831672.1.

ophiobolin F biosynthesis
- Geranylgeranyl diphosphate + Isopentenyldiphosphate -> pendp + PPi + H+ in the cytosol. geranylgeranyl-diphosphate:isopentenyl-diphosphate transtransferase (EC 2.5.1.81), encoded by WP_047831668.1 or WP_047830573.1.

enterobacterial common antigen biosynthesis
- UDP-N-acetylglucosamine + Undecaprenylphosphate <-> UMP + Undecaprenyl diphospho N-acetyl-glucosamine in the cytosol. UDP-N-acetyl-D-glucosamine:undecaprenyl-phosphate N-acetyl-D-glucosamine phosphotransferase (EC 2.7.8.33), encoded by WP_047829073.1.

aerobic respiration I (cytochrome c)
- Succinate + Ubiquinone-8 <-> Fumarate + Ubiquinol-8 in the cytosol. fumarate reductase complex (i.e. FRD, involved in anaerobic respiration, repressed in aerobic respiration) (EC 1.3.5.1, 1.3.99.1), encoded by WP_047831780.1 or WP_047830051.1 or WP_047831779.1 or WP_047830050.1 or WP_047830049.1 or WP_047831778.1.

Selenocompound metabolism
- Selenide + H2O + ATP -> Selenophosphate + Phosphate + AMP + 2 H+ in the cytosol. ATP:selenide, water phosphotransferase (EC 2.7.9.3), encoded by WP_084719929.1.

long-chain fatty acid activation
- ocdca + ATP + CoA -> strcoa + PPi + AMP + H+ in the cytosol. acyl-coenzyme A ligase (EC 6.2.1.3), encoded by WP_053060464.1 or WP_047827858.1 or WP_047827881.1 or WP_047827628.1 or WP_084719744.1 or WP_053060875.1 or WP_053060465.1 or WP_047831596.1 or WP_047830680.1 or WP_047827880.1 or WP_084719742.1 or WP_047831545.1 or WP_047829498.1 or WP_084719885.1 or WP_047829978.1 or WP_047829450.1.
- Myristic acid + ATP + CoA -> PPi + AMP + H+ + Myristoyl-CoA in the cytosol. acyl-coenzyme A ligase (EC 6.2.1.3), encoded by WP_053060464.1 or WP_047827858.1 or WP_047827881.1 or WP_047827628.1 or WP_084719744.1 or WP_053060875.1 or WP_053060465.1 or WP_047831596.1 or WP_047830680.1 or WP_047827880.1 or WP_084719742.1 or WP_047831545.1 or WP_047829498.1 or WP_084719885.1 or WP_047829978.1 or WP_047829450.1.

Synthesis and degradation of ketone bodies
- HMG-CoA <-> Acetyl-CoA + Acetoacetate in the cytosol. (S)-3-hydroxy-3-methylglutaryl-CoA acetoacetate-lyase (acetyl-CoA-forming) (EC 4.1.3.4), encoded by WP_053060954.1.

Carbon fixation pathways in prokaryotes
- Fumarate + FADH2 -> FAD + Succinate + H+ in the cytosol. Succinate:(acceptor) oxidoreductase (EC 1.3.99.1), encoded by WP_047830049.1 or WP_047831778.1.

trehalose biosynthesis I
- UDP-glucose + D-glucose-6-phosphate <-> UDP + Trehalose 6-phosphate in the cytosol. UDPglucose:D-glucose-6-phosphate 1-alpha-D-glucosyltransferase (EC 2.4.1.15), encoded by WP_047829813.1.

Lipopolysaccharide biosynthesis
- UDP-N-acetylglucosamine + H+ + HMA -> UDP-3-O-(beta-hydroxymyristoyl)-N-acetylglucosamine + ACP in the cytosol. (R)-3-Hydroxytetradecanoly-[acyl-carrier-protein]:UDP-N-acetyl-glucosamine 3-O-(3-hydroxytetradecanoyl)transferase (EC 2.3.1.129), encoded by WP_047829616.1.
- 1-O-phosphonato-D-glycero-alpha-D-manno-heptopyranose + GTP <-> GDP-D-alpha-D-heptose + PPi in the cytosol. GTP:D-glycero-alpha-D-manno-heptose 1-phosphate guanylyltransferase (EC 2.7.7.71), encoded by WP_047828776.1.

9-decynoate biosynthesis
- Decanoate + ATP + ACP -> PPi + AMP + H+ + Decanoyl-ACP in the cytosol. acyl-[acyl-carrier-protein] synthetase  (n-C10:0) (EC 6.2.1.20), encoded by WP_047829616.1.

muropeptide degradation
- L-alanine-D-glutamate <-> L-alanine-L-glutamate in the cytosol. L-alanyl-gamma-glutamate epimerase (EC 5.1.1.-, 5.1.1.20), encoded by WP_047831728.1.

sedoheptulose bisphosphate bypass
- ATP + Sedoheptulose7-phosphate -> ADP + H+ + Sedoheptulose 1,7-bisphosphate in the cytosol. ATP:Sedoheptulose 7-phosphate 1-phosphotransferase (EC 2.7.1.11), encoded by WP_047828519.1 or WP_047828462.1 or WP_047827322.1.

pentose phosphate pathway (oxidative branch) I
- NADP + D-glucose-6-phosphate <-> 6-phospho-D-glucono-1-5-lactone + NADPH + H+ in the cytosol. D-glucose-6-phosphate:NADP+ 1-oxidoreductase (EC 1.1.1.363, 1.1.1.49), encoded by WP_047828199.1.

Xylene degradation
- NAD + CoA + Propanal <-> NADH + H+ + Propionyl-CoA in the cytosol. propanal:NAD+ oxidoreductase (CoA-acylating) (EC 1.2.1.-, 1.2.1.87), encoded by WP_053060491.1.

methanogenesis from trimethylamine
- MttC-Proteins + H+ + (CH3)3N <-> (CH3)2NH + Methylated-MttC-Proteins in the cytosol. trimethylamine-corrinoid protein Co-methyltransferase (EC 2.1.1.250), encoded by WP_047830044.1 or WP_084719418.1 or WP_047828022.1.

thiamine diphosphate biosynthesis I (E. coli)
- (2R,5Z)-4-methyl-5-[2-(phosphonatooxy)ethylidene]-2,5-dihydro-1,3-thiazole-2-carboxylate + 2 H+ + 4-Amino-2-methyl-5-diphosphomethylpyrimidine -> CO2 + PPi + Thiamine phosphate in the cytosol. thiamin phosphate synthase (EC 2.5.1.3), encoded by WP_047830633.1.

thiazole biosynthesis II (aerobic bacteria)
- Adenylated-ThiS-Proteins + PPi -> ATP + C-terminal Gly-Gly residue in the cytosol. ATP:[ThiS] adenylyltransferase (EC 2.7.7.73, 2.7.7.M15), encoded by WP_047828879.1 or WP_047829830.1.
- C-terminal Gly-Gly residue + 2 H2O + H+ + (2R,5Z)-4-methyl-5-[2-(phosphonatooxy)ethylidene]-2,5-dihydro-1,3-thiazole-2-carboxylate -> Iminoglycine + C-terminal Gly-NH-CH(2)-C(O)SH residue + 1-deoxy-D-xylulose5-phosphate in the cytosol. thiazole synthase (EC 2.8.1.10), encoded by WP_047830634.1.

prenylated FMNH2 biosynthesis
- FMNH2 + DMAP <-> 3,3,4,5-tetramethyl-7-[(2S,3S,4R)-2,3,4-trihydroxy-5-(phosphonatooxy)pentyl]-2,3-dihydro-1H,7H-naphtho[1,8-fg]pteridine-9,11(8H,10H)-dione + Phosphate in the cytosol. rxn46694_c0 (EC 2.5.1.129), encoded by WP_047827857.1 or WP_047831689.1.

thiazole biosynthesis I (facultative anaerobic bacteria)
- NADPH + S-Adenosyl-L-methionine + L-Tyrosine <-> p-Cresol + NADP + L-Methionine + 5'-Deoxyadenosine + Iminoglycine in the cytosol. rxn42709_c0 (EC 4.1.99.19), encoded by WP_047830426.1.

reductive acetyl coenzyme A pathway I (homoacetogenic bacteria)
- Corrinoid-Fe-S-proteins + Acetyl-CoA <-> CH3-Co(III)FeSP + CoA + CO in the cytosol. acetyl-CoA:corrinoid protein O-acetyltransferase (EC 2.3.1.169), encoded by WP_047831763.1.
- 2 Oxidized-ferredoxins + H2O + CO <-> 2 Reduced-ferredoxins + CO2 + 3 H+ in the cytosol. rxn40505_c0 (EC 1.2.7.4), encoded by WP_047831292.1 or WP_047827271.1 or WP_047831762.1 or WP_084719287.1.

pyruvate fermentation to acetate and lactate I
- NAD + CoA + Pyruvate -> NADH + CO2 + Acetyl-CoA in the cytosol. pyruvate:NAD+ 2-oxidoreductase (CoA-acetylating) (EC 1.2.1.-, 1.2.1.M10, 1.2.4.1), encoded by WP_047830247.1.

S-methyl-5'-thioadenosine degradation III
- H2O + H+ + 5-Methylthioadenosine -> 5'-Deoxy-5'-methylthioinosine + NH3 in the cytosol. S-methyl-5'-thioadenosine amidohydrolase (EC 3.5.4.31), encoded by WP_047829623.1 or WP_047829623.1.

methylerythritol phosphate pathway I
- Oxidized-flavodoxins + H2O + 1-Hydroxy-2-methyl-2-butenyl 4-diphosphate <-> Reduced-flavodoxins + 2 H+ + 2-C-methyl-D-erythritol2-4-cyclodiphosphate in the cytosol. rxn43581_c0 (EC 1.17.7.3), encoded by WP_047827525.1.

4-hydroxyphenylacetate degradation
- 4-Hydroxyphenylacetate + O2 + FADH2 -> Homoprotocatechuate + H2O + FAD in the cytosol. 4 HPA 3-hydroxylase (EC 1.14.14.9), encoded by WP_047829408.1.

superpathway of fucose and rhamnose degradation
- 6-deoxy-alpha-L-galactopyranose <-> 6-deoxy-beta-L-galactopyranose in the cytosol. RXN0-5298 (EC 5.1.3.-, 5.1.3.29), encoded by WP_047827662.1.

Phosphonate and phosphinate metabolism
- (methyl)phosphonate + ATP -> RPnTP + Adenine in the cytosol. ATP:methylphosphonate 5-triphosphoribosyltransferase (EC 2.7.8.37), encoded by WP_047830690.1 or WP_047830613.1 or WP_047830610.1.
- H2O + RPnTP -> 1-O-(methylphosphinato)-5-O-phosphonato-alpha-D-ribofuranose + PPi + 2 H+ in the cytosol. RXN0-6733 (EC 3.6.1.63), encoded by WP_047830606.1.

methanogenesis from methanol
- Methanol + Co(I)FeSP + H+ -> METHYL-MTAC + H2O in the cytosol. methanol-corrinoid protein Co-methyltransferase (EC 2.1.1.90), encoded by WP_047828489.1 or WP_152680877.1 or WP_047828488.1.
- CoM + METHYL-MTAC <-> Methyl CoM + H+ + Co(I)FeSP in the cytosol. [methyl-Co(III) methanol-specific corrinoid protein]:coenzyme M methyltransferase (EC 2.1.1.246), encoded by WP_047828489.1 or WP_152680877.1.

glycogen degradation I
- Phosphate + Maltotetraose -> Glucose-1-phosphate + Amylotriose in the cytosol. maltodextrin phosphorylase (EC 2.4.1.1), encoded by WP_047829552.1.

L-lysine degradation VII
- H2O2 + 2-Oxo-6-aminocaproate -> H2O + CO2 + 5-Aminopentanoate in the cytosol. RXN-8243, no gene assigned.

pyridoxal 5'-phosphate biosynthesis II
- L-Glutamine + ribose-5-phosphate + Glyceraldehyde3-phosphate -> 3 H2O + Phosphate + Pyridoxal phosphate + L-Glutamate + H+ in the cytosol. pyridoxal 5'-phosphate synthase (glutamine hydrolyzing) (EC 4.3.3.6), no gene assigned.

L-histidine degradation II
- H2O + N-Formimino-L-glutamate -> N-formyl-L-glutamate + NH3 in the cytosol. N-formimidoyl-L-glutamate iminohydrolase (EC 3.5.3.13), no gene assigned.
- H2O + N-formyl-L-glutamate -> L-Glutamate + Formate in the cytosol. beta-citryl-L-glutamate hydrolase (EC 3.5.1.68), no gene assigned.

mixed acid fermentation
- Phosphate + Oxaloacetate -> Phosphoenolpyruvate + H2CO3 in the cytosol. phosphate:oxaloacetate carboxy-lyase (phosphorylating) (EC 4.1.1.31), no gene assigned.